One carbon pool by folate in Saccharomyces cerevisiae
Subsystem of Saccharomyces cerevisiae_ActSeekN-O-2881.031673918169 (SandraCastilloPriego/CarveFungi), a genome-scale metabolic model of Saccharomyces cerevisiae. It holds 13 reactions and 7 genes.
The model file names no subsystems; reactions are grouped by the subsystem or pathway that their identifiers have in BiGG, VMH, KEGG or MetaCyc, so a group may be only a fragment of its pathway.

1. Formate:tetrahydrofolate ligase (ADP-forming) (6.3.4.3)
   ATP(4-) + formate + (6S)-5,6,7,8-tetrahydrofolate => 10-formyltetrahydrofolate(2-) + ADP(3-) + phosphate  (mitochondrion)
   Genes: NP_009640.1

2. 5.10-methylenetetrahydrofolate:NAD+ oxidoreductase (1.5.1.15)
   (6R)-5,10-methylenetetrahydrofolate(2-) + NAD(1-) => (6R)-5,10-methenyltetrahydrofolate + NADH(2-)  (cytosol)
   Genes: NP_013006.3

3. S-Aminomethyldihydrolipoylprotein:(6S)-tetrahydrofolate aminomethyltransferase (ammonia-forming) (2.1.2.10)
   H2O + (6R)-5,10-methenyltetrahydrofolate => (6S)-5-formyltetrahydrofolate + H+  (cytosol)
   Genes: NP_010302.1

4. 5-Formyltetrahydrofolate cyclo-ligase (ADP-forming) (6.3.3.2)
   (6S)-5-formyltetrahydrofolate + ATP(4-) => ADP(3-) + (6R)-5,10-methenyltetrahydrofolate + phosphate  (cytosol)
   Genes: NP_011110.1

5. (2.1.2.2)
   N(1)-(5-phospho-D-ribosyl)glycinamide(1-) + H2O + (6R)-5,10-methenyltetrahydrofolate => N(2)-formyl-N(1)-(5-phospho-D-ribosyl)glycinamide(2-) + 2 H+ + (6S)-5,6,7,8-tetrahydrofolate  (cytosol)
   Genes: NP_010696.3

6. dihydrofolate:NAD+ oxidoreductase (1.5.1.3)
   folate(2-) + H+ + NADH(2-) => dihydrofolate(2-) + NAD(1-)  (cytosol)
   Genes: NP_014879.1

7. 5.6.7.8-tetrahydrofolate:NADP+ oxidoreductase (1.5.1.3)
   dihydrofolate(2-) + H+ + NADPH(4-) => NADP(3-) + (6S)-5,6,7,8-tetrahydrofolate  (cytosol)
   Genes: NP_014879.1

8. 5.10-methylenetetrahydrofolate:NADP+ oxidoreductase (1.5.1.5)
   (6R)-5,10-methylenetetrahydrofolate(2-) + NADP(3-) => (6R)-5,10-methenyltetrahydrofolate + NADPH(4-)  (cytosol)
   Genes: NP_011720.3

9. dihydrofolate:NADP+ oxidoreductase (1.5.1.3)
   folate(2-) + H+ + NADPH(4-) => dihydrofolate(2-) + NADP(3-)  (cytosol)
   Genes: NP_014879.1

10. 5.6.7.8-tetrahydrofolate:NAD+ oxidoreductase (1.5.1.3)
   dihydrofolate(2-) + H+ + NADH(2-) => NAD(1-) + (6S)-5,6,7,8-tetrahydrofolate  (cytosol)
   Genes: NP_014879.1

11. 5.6.7.8-tetrahydrofolate:NADP+ oxidoreductase (1.5.1.3)
   folate(2-) + 2 H+ + 2 NADPH(4-) => 2 NADP(3-) + (6S)-5,6,7,8-tetrahydrofolate  (cytosol)
   Genes: NP_014879.1

12. S-Aminomethyldihydrolipoylprotein:(6S)-tetrahydrofolate aminomethyltransferase (ammonia-forming) (2.1.2.10)
   H2O + (6R)-5,10-methenyltetrahydrofolate => (6S)-5-formyltetrahydrofolate + H+  (mitochondrion)
   Genes: NP_010302.1

13. 5-Formyltetrahydrofolate cyclo-ligase (ADP-forming) (6.3.3.2)
   (6S)-5-formyltetrahydrofolate + ATP(4-) => ADP(3-) + (6R)-5,10-methenyltetrahydrofolate + phosphate  (mitochondrion)

Genes: NP_013006.3, NP_014879.1, NP_011720.3, NP_010302.1, NP_010696.3, NP_011110.1, NP_009640.1